CoA synthesis in Pseudomonas aeruginosa 39016
Subsystem of AGORA2 Pseudomonas aeruginosa 39016, a genome-scale metabolic model of Pseudomonas aeruginosa 39016, version 2.01. It holds 13 reactions and 12 genes.
Reactions are grouped by the subsystem they have in other AGORA2 strains.

- ATP + pantetheine <=> ADP + proton + Pantetheine 4-phosphate in the cytoplasm. ATP:Pantothenate 4-Phosphotransferase (EC 2.7.1.33), encoded by 798130.4.2990_9.peg.
- ATP + proton + Pantetheine 4-phosphate => Dephospho-CoA + Diphosphate in the cytoplasm. Phosphopantetheine Adenylyltransferase (Ec 2.7.7.3), encoded by 798130.4.3918_15.peg.
- ATP + Dephospho-CoA => ADP + Coenzyme A + proton in the cytoplasm. Dephospho Coenzyme A Kinase (EC 2.7.1.24), encoded by 798130.4.3352_12.peg.
- 2-Dehydropantoate <=> 3-methyl-2-oxobutanoate + formaldehyde in the cytoplasm. 2 dehydropantoate formaldehyde lyase 3 methyl 2 oxobutanoate forming, encoded by PA39016_RS28070.
- 3-methyl-2-oxobutanoate + Water + 5,10-Methylenetetrahydrofolate => 2-Dehydropantoate + 5,6,7,8-Tetrahydrofolate in the cytoplasm. 3-methyl-2-oxobutanoate hydroxymethyltransferase (EC 2.1.2.11), encoded by 798130.4.3584.peg or 798130.4.5970.peg.
- 2-Dehydropantoate + proton + Nicotinamide adenine dinucleotide phosphate - reduced => Nicotinamide adenine dinucleotide phosphate + (R)-Pantoate in the cytoplasm. 2-dehydropantoate 2-reductase (EC 1.1.1.169), encoded by 798130.4.3114.peg or 798130.4.6131.peg.
- beta-alanine + ATP + (R)-Pantoate => AMP + proton + (R)-Pantothenate + Diphosphate in the cytoplasm. pantothenate synthase (EC 6.3.2.1), encoded by 798130.4.3585.peg.
- ATP + (R)-Pantothenate => D-4-Phosphopantothenate + ADP + proton in the cytoplasm. Pantothenate Kinase (EC 2.7.1.33), encoded by 798130.4.2990_9.peg.
- D-4-Phosphopantothenate + ATP + L-cysteine => N-((R)-4-Phosphopantothenoyl)-L-cysteine + AMP + proton + Diphosphate in the cytoplasm. Phosphopantothenate-Cysteine Ligase (EC 6.3.2.-, 6.3.2.5), encoded by PA39016_RS30625.
- N-((R)-4-Phosphopantothenoyl)-L-cysteine + proton => Carbon dioxide + Pantetheine 4-phosphate in the cytoplasm. Phosphopantothenoylcysteine Decarboxylase (EC 4.1.1.36), encoded by 798130.4.4303.peg.
- D-4-Phosphopantothenate + CTP + L-cysteine => N-((R)-4-Phosphopantothenoyl)-L-cysteine + CMP + proton + Diphosphate in the cytoplasm. (R)-4-Phosphopantothenate:L-Cysteine Ligase Ec:6.3.2.5, encoded by 798130.4.4303.peg.
- apoprotein + Coenzyme A => acyl carrier protein + proton + adenosine 3,5-bismonophosphate(4-) in the cytoplasm. acyl-carrier protein synthase (EC 2.7.8.7), no gene assigned.
- acyl carrier protein + Water => apoprotein + proton + Pantetheine 4-phosphate in the cytoplasm. [acyl-carrier-protein] phosphodiesterase (EC 3.1.4.14), encoded by PA39016_RS24845.

Genes: PA39016_RS28070, PA39016_RS24845, 798130.4.3352_12.peg, 798130.4.3114.peg, 798130.4.6131.peg, 798130.4.3584.peg, 798130.4.5970.peg, 798130.4.3585.peg, 798130.4.2990_9.peg, 798130.4.4303.peg, PA39016_RS30625, 798130.4.3918_15.peg